Model Exported from COBRA Toolbox (davissineath/oncovirus-hpv): Valine, leucine, and isoleucine metabolism
Organism: an organism or community that the file does not name
39 reactions and 38 genes.
The model file names no subsystems; reactions are grouped by the subsystem or pathway that their identifiers have in BiGG, VMH, KEGG or MetaCyc, so a group may be only a fragment of its pathway.

1. isoleucine transaminase (ILETA), EC 2.6.1.42
   2-oxoglutarate(2-) + L-isoleucine ⇌ 3-methyl-2-oxovalerate + L-glutamate(1-)  (cytoplasm)
   Genes: HGNC:976

2. leucine transaminase (LEUTA), EC 2.6.1.42, 2.6.1.6, 2.6.1.67
   2-oxoglutarate(2-) + L-leucine ⇌ 4-methyl-2-oxopentanoate + L-glutamate(1-)  (cytoplasm)
   Genes: HGNC:976

3. RE1266 (RE1266C), EC 1.13.11
   4-methyl-2-oxopentanoate + dioxygen → 3-hydroxyisovaleric acid + CO2  (cytoplasm)

4. RE2292 (RE2292C), EC 1.1.1, 1.1.1.345
   (R)-2-hydroxy-4-methylpentanoate + NAD(1-) ⇌ 4-methyl-2-oxopentanoate + H+ + NADH(2-)  (cytoplasm)

5. valine transaminase (VALTA), EC 2.6.1.42, 2.6.1.6
   2-oxoglutarate(2-) + L-valine ⇌ 3-methyl-2-oxobutanoate + L-glutamate(1-)  (cytoplasm)
   Genes: HGNC:976

6. Methylmalonyl-CoA decarboxylase, peroxisomal (MMCDp), EC 4.1.1.41, 4.1.1.9
   H+ + (S)-methylmalonyl-CoA(5-) → CO2 + propionyl-CoA(4-)  (peroxisome)
   Genes: HGNC:7150

7. L-threonine deaminase (THRD_L), EC 4.3.1.19
   L-threonine → 2-oxobutanoate + ammonium  (cytoplasm)
   Genes: HGNC:10691 or HGNC:30404

8. L-3-aminoisobutyrate transaminase, mitochondrial (3AIBTm), EC 2.6.1.40
   2-methyl-3-oxopropanoate + L-glutamate(1-) ⇌ (S)-3-aminoisobutyric acid + 2-oxoglutarate(2-)  (mitochondrion)

9. isoleucine transaminase, mitochondrial (ILETAm), EC 2.6.1.42
   2-oxoglutarate(2-) + L-isoleucine ⇌ 3-methyl-2-oxovalerate + L-glutamate(1-)  (mitochondrion)
   Genes: HGNC:977

10. 2-oxoisovalerate dehydrogenase (acylating; 3-methyl-2-oxopentanoate), mitochondrial (OIVD3m), EC 1.2.1, 1.2.1.25
   3-methyl-2-oxovalerate + coenzyme A(4-) + NAD(1-) → 2-methylbutanoyl-CoA(4-) + CO2 + NADH(2-)  (mitochondrion)
   Genes: (HGNC:2698 and HGNC:HGNC:987 and HGNC:986 and HGNC:HGNC:2898) or (HGNC:2698 and HGNC:HGNC:2898 and HGNC:HGNC:987 and HGNC:986)

11. acyl-CoA dehydrogenase (2-methylbutanoyl-CoA), mitochondrial (ACOAD10m), EC 1.3.99.3
   2-methylbutanoyl-CoA(4-) + FAD → 2-methylcrotonoyl-CoA(4-) + FADH2(2-)  (mitochondrion)
   Genes: HGNC:89 or HGNC:91

12. 2-Methylprop-2-enoyl-CoA (2-Methylbut-2-enoyl-CoA), mitochondrial (ECOAH9m), EC 4.2.1.17
   2-methylcrotonoyl-CoA(4-) + H2O ⇌ (2S,3S)-3-hydroxy-2-methylbutanoyl-CoA(4-)  (mitochondrion)
   Genes: HGNC:3151 or (HGNC:4801 and HGNC:4803)

13. 3-hydroxyacyl-CoA dehydrogenase (2-Methylacetoacetyl-CoA), mitochondrial (HACD9m), EC 1.1.1.178, 1.1.1.35
   (2S,3S)-3-hydroxy-2-methylbutanoyl-CoA(4-) + NAD(1-) ⇌ 2-methylacetoacetyl-CoA(4-) + H+ + NADH(2-)  (mitochondrion)
   Genes: HGNC:3247 or HGNC:4799 or HGNC:4800

14. acetyl-CoA C-acetyltransferase, mitochondrial (ACACT10m), EC 2.3.1.16, 2.3.1.9
   2-methylacetoacetyl-CoA(4-) + coenzyme A(4-) ⇌ acetyl-CoA(4-) + propionyl-CoA(4-)  (mitochondrion)
   Genes: HGNC:4803 or HGNC:83 or HGNC:93

15. Propionyl-CoA carboxylase, mitochondrial (PPCOACm), EC 6.4.1.3
   ATP(4-) + hydrogencarbonate + propionyl-CoA(4-) → ADP(3-) + H+ + (S)-methylmalonyl-CoA(5-) + phosphate  (mitochondrion)
   Genes: HGNC:8653 and HGNC:8654

16. methylcrotonoyl-CoA carboxylase, mitochondrial (MCCCrm), EC 6.4.1.4
   3-methylbut-2-enoyl-CoA(4-) + ATP(4-) + hydrogencarbonate ⇌ trans-3-methylglutaconyl-CoA(5-) + ADP(3-) + H+ + phosphate  (mitochondrion)
   Genes: HGNC:6936 and HGNC:6937

17. methylglutaconyl-CoA hydratase (reversible), mitochondrial (MGCHrm), EC 4.2.1.18
   trans-3-methylglutaconyl-CoA(5-) + H2O ⇌ (3S)-3-hydroxy-3-methylglutaryl-CoA  (mitochondrion)
   Genes: HGNC:890

18. RE2453 (RE2453M)
   2-methylcrotonoyl-CoA(4-) + ATP(4-) + hydrogencarbonate ⇌ 2-methylglutaconyl-CoA + ADP(3-) + H+ + phosphate  (mitochondrion)
   Genes: HGNC:6936 or HGNC:6937

19. RE2454 (RE2454M)
   2-methylglutaconyl-CoA + H2O ⇌ 2-methylglutaconic acid + coenzyme A(4-) + H+  (mitochondrion)
   Genes: HGNC:6936 or HGNC:6937

20. methylmalonate-semialdehyde dehydrogenase (MMSAD1m), EC 1.2.1.27
   2-methyl-3-oxopropanoate + coenzyme A(4-) + NAD(1-) → CO2 + NADH(2-) + propionyl-CoA(4-)  (mitochondrion)
   Genes: HGNC:7179

21. 3-hydroxyisobutyrate dehydrogenase, mitochondrial (HIBDm), EC 1.1.1.31
   3-hydroxy-2-isobutyrate + NAD(1-) ⇌ 2-methyl-3-oxopropanoate + H+ + NADH(2-)  (mitochondrion)
   Genes: HGNC:4907

22. malonate-semialdehyde dehydrogenase (acetylating), mitochondrial (MMTSADm), EC 1.2.1.18
   2-methyl-3-oxopropanoate + coenzyme A(4-) + NAD(1-) → H+ + (R)-methylmalonyl-CoA(5-) + NADH(2-)  (mitochondrion)

23. methylmalonyl-CoA epimerase/racemase (MMEm), EC 5.1.99.1
   (R)-methylmalonyl-CoA(5-) ⇌ (S)-methylmalonyl-CoA(5-)  (mitochondrion)
   Genes: HGNC:16732

24. Methylmalonyl-CoA decarboxylase, mitochondrial (MMCDm), EC 4.1.1.41, 4.1.1.9
   H+ + (S)-methylmalonyl-CoA(5-) → CO2 + propionyl-CoA(4-)  (mitochondrion)
   Genes: HGNC:7150

25. (S)-Methylmalonyl-CoA hydrolase Propanoate metabolism EC:3.1.2.17 (r0571)
   H2O + (S)-methylmalonyl-CoA(5-) ⇌ methylmalonic acid + coenzyme A(4-) + H+  (mitochondrion)

26. (S)-Methylmalonate semialdehyde:NAD+ oxidoreductase Valine, leucine and isoleucine degradation EC:1.2.1.3 (r0643)
   2-methyl-3-oxopropanoate + H2O + NAD(1-) ⇌ methylmalonic acid + 2 H+ + NADH(2-)  (mitochondrion)
   Genes: HGNC:403 or HGNC:404 or HGNC:407 or HGNC:412 or HGNC:877

27. 2-oxoisovalerate dehydrogenase (acylating; 4-methyl-2-oxopentaoate), mitochondrial (OIVD1m), EC 1.2.1, 1.2.1.25
   4-methyl-2-oxopentanoate + coenzyme A(4-) + NAD(1-) → CO2 + isovaleryl-CoA(4-) + NADH(2-)  (mitochondrion)
   Genes: (HGNC:2698 and HGNC:HGNC:987 and HGNC:986 and HGNC:HGNC:2898) or (HGNC:2698 and HGNC:HGNC:2898 and HGNC:HGNC:987 and HGNC:986)

28. acyl-CoA dehydrogenase (isovaleryl-CoA), mitochondrial (ACOAD8m), EC 1.3.8.4, 1.3.8.7, 1.3.99.10
   FAD + isovaleryl-CoA(4-) → 3-methylbut-2-enoyl-CoA(4-) + FADH2(2-)  (mitochondrion)
   Genes: HGNC:6186

29. 3-Methylbutanoyl-CoA:(acceptor) 2,3-oxidoreductase Valine, leucine and isoleucine degradation EC:1.3.99.10 (r0655)
   isovaleryl-CoA(4-) + coenzyme Q10 → 3-methylbut-2-enoyl-CoA(4-) + ubiquinol-10  (mitochondrion)
   Genes: HGNC:6186

30. 2-oxoisovalerate dehydrogenase (acylating; 3-methyl-2-oxobutanoate), mitochondrial (OIVD2m), EC 1.2.1.25
   3-methyl-2-oxobutanoate + coenzyme A(4-) + NAD(1-) → CO2 + isobutyryl-CoA(4-) + NADH(2-)  (mitochondrion)
   Genes: (HGNC:2698 and HGNC:HGNC:987 and HGNC:986 and HGNC:HGNC:2898) or (HGNC:2698 and HGNC:HGNC:2898 and HGNC:HGNC:987 and HGNC:986)

31. acyl-CoA dehydrogenase (isobutyryl-CoA), mitochondrial (ACOAD9m), EC 1.3.8, 1.3.99.3
   FAD + isobutyryl-CoA(4-) → methacrylyl-CoA + FADH2(2-)  (mitochondrion)
   Genes: HGNC:87 or HGNC:89

32. 3-hydroxyacyl-CoA dehydratase (3-hydroxyisobutyryl-CoA) (mitochondria) (ECOAH12m), EC 4.2.1.17
   methacrylyl-CoA + H2O ⇌ 3-hydroxy-2-methylpropanoyl-CoA  (mitochondrion)
   Genes: HGNC:3151 or (HGNC:4801 and HGNC:4803)

33. 3-hydroxyisobutyryl-CoA hydrolase, mitochondrial (3HBCOAHLm), EC 3.1.2.4
   3-hydroxy-2-methylpropanoyl-CoA + H2O → 3-hydroxy-2-isobutyrate + coenzyme A(4-) + H+  (mitochondrion)

34. (S)-3-Hydroxyisobutyryl-CoA hydro-lyase Valine, leucine and isoleucine degradation EC:4.2.1.17 (r0669)
   methacrylyl-CoA + H2O → 3-hydroxy-2-methylpropanoyl-CoA(4-)  (mitochondrion)
   Genes: HGNC:3151 and HGNC:3247 and HGNC:4801

35. 2-Methylpropanoyl-CoA:oxygen 2,3-oxidoreductase Valine, leucine and isoleucine degradation EC:1.3.99.2 (r0560)
   isobutyryl-CoA(4-) + coenzyme Q10 → methacrylyl-CoA + ubiquinol-10  (mitochondrion)
   Genes: HGNC:90

36. methylmalonyl-CoA mutase (MMMm), EC 5.4.99.2
   (R)-methylmalonyl-CoA(5-) ⇌ succinyl-CoA(5-)  (mitochondrion)
   Genes: HGNC:7526

37. 3-oxoacid CoA-transferase (OCOAT1m), EC 2.8.3.5
   acetoacetate + succinyl-CoA(5-) → acetoacetyl-CoA(4-) + succinate(2-)  (mitochondrion)
   Genes: HGNC:18606 or HGNC:8527

38. (S)-2-methylbutanoyl-CoA:acceptor 2,3-oxidoreductase Valine, leucine and isoleucine degradation EC:1.3.99.12 (r0603)
   2-methylbutanoyl-CoA(4-) + coenzyme Q10 → 2-methylcrotonoyl-CoA(4-) + ubiquinol-10  (mitochondrion)
   Genes: HGNC:91

39. leucine transaminase, mitochondrial (LEUTAm), EC 2.6.1.42, 2.6.1.6, 2.6.1.67
   2-oxoglutarate(2-) + L-leucine ⇌ 4-methyl-2-oxopentanoate + L-glutamate(1-)  (mitochondrion)
   Genes: HGNC:977

Genes: HGNC:4803, HGNC:83, HGNC:93, HGNC:89, HGNC:91, HGNC:6186, HGNC:87, HGNC:3151, HGNC:4801, HGNC:3247, HGNC:4799, HGNC:4800, HGNC:4907, HGNC:976, HGNC:977, HGNC:6936, HGNC:6937, HGNC:890, HGNC:7150, HGNC:16732, HGNC:7526, HGNC:7179, HGNC:18606, HGNC:8527, HGNC:2698, HGNC:HGNC:987, HGNC:986, HGNC:HGNC:2898, HGNC:8653, HGNC:8654, HGNC:10691, HGNC:30404, HGNC:90, HGNC:403, HGNC:404, HGNC:407, HGNC:412, HGNC:877